# Cardiolipin Biosynthesis CL(12:0/i-12:0/i-13:0/24:0) (PW269141)

Organism: Mus musculus
Category: Metabolic
Propagated by homology from PW194651

## Summary
Cardiolipin (CL) is an important component of the inner mitochondrial membrane where it constitutes about 20% of the total lipid composition. It is essential for the optimal function of numerous enzymes that are involved in mitochondrial energy metabolism (Wikipedia). Cardiolipin biosynthesis occurs mainly in the mitochondria, but there also exists an alternative synthesis route for CDP-diacylglycerol that takes place in the endoplasmic reticulum. This second route may supplement this pathway. All membrane-localized enzymes are coloured dark green in the image. First, dihydroxyacetone phosphate (or glycerone phosphate) from glycolysis is used by the cytosolic enzyme glycerol-3-phosphate dehydrogenase [NAD(+)] to synthesize sn-glycerol 3-phosphate. Second, the mitochondrial outer membrane enzyme glycerol-3-phosphate acyltransferase esterifies an acyl-group to the sn-1 position of sn-glycerol 3-phosphate to form 1-acyl-sn-glycerol 3-phosphate (lysophosphatidic acid or LPA). Third, the enzyme 1-acyl-sn-glycerol-3-phosphate acyltransferase converts LPA into phosphatidic acid (PA or 1,2-diacyl-sn-glycerol 3-phosphate) by esterifying an acyl-group to the sn-2 position of the glycerol backbone. PA is then transferred to the inner mitochondrial membrane to continue cardiolipin synthesis. Fourth, magnesium-dependent phosphatidate cytidylyltransferase catalyzes the conversion of PA into CDP-diacylglycerol. Fifth, CDP-diacylglycerol--glycerol-3-phosphate 3-phosphatidyltransferase synthesizes phosphatidylglycerophosphate (PGP). Sixth, phosphatidylglycerophosphatase and protein-tyrosine phosphatase dephosphorylates PGP to form phosphatidylglycerol (PG). Last, cardiolipin synthase catalyzes the synthesis of cardiolipin by transferring a phosphatidyl group from a second CDP-diacylglycerol to PG. It requires a divalent metal cation cofactor.

## Reactions among these elements
1. Dihydroxyacetone phosphate + NADH => Glycerol 3-phosphate + NAD; catalysed by Glycerol-3-phosphate dehydrogenase [NAD(+)], cytoplasmic (Gpd1)
2. Lauroyl-CoA + Glycerol 3-phosphate => Coenzyme A + LysoPA(12:0/0:0); catalysed by Glycerol-3-phosphate acyltransferase (Gpam), glycerol-3-phosphate acyltransferase

## Proteins
Glycerol-3-phosphate dehydrogenase [NAD(+)], cytoplasmic (Gpd1, P13707); Glycerol-3-phosphate dehydrogenase [NAD(+)], cytoplasmic (Gpd1, Q5DTS5); 1-Acyl-sn-glycerol-3-phosphate acyltransferase epsilon (Agpat5, Q9D1E8); 1-acyl-sn-glycerol-3-phosphate acyltransferase epsilon (Agpat5, Q8CGN6); Phosphatidate cytidylyltransferase 2 (Cds2, Q99L43); Phosphatidate cytidylyltransferase 2 (Cds2, Q6NSU1); CDP-diacylglycerol--glycerol-3-phosphate 3-phosphatidyltransferase, mitochondrial (Pgs1, Q8BHF7); CDP-diacylglycerol--glycerol-3-phosphate 3-phosphatidyltransferase, mitochondrial (Pgs1, Q8R4R7); Phosphatidylglycerophosphatase and protein-tyrosine phosphatase 1 (Ptpmt1, Q66GT5); Phosphatidylglycerophosphatase and protein-tyrosine phosphatase 1 (Ptpmt1, Q9D622); Glycerol-3-phosphate acyltransferase; Cardiolipin synthase

## Genes in the diagram
Gpam, Crls1

## Metabolites
Coenzyme A; Cytidine monophosphate; Cytidine triphosphate; Dihydroxyacetone phosphate; Glycerol 3-phosphate; Hydrogen Ion; Isododecanoyl-CoA; Lauroyl-CoA; LysoPA(12:0/0:0); NAD; NADH; PG(16:0/16:0); Phosphate; Pyrophosphate; Water